One subsystem of Path2Models BMID000000141229, a genome-scale metabolic model of Xylella fastidiosa (strain M12): 29 reactions and 15 genes.
The model assigns no subsystems; reactions are grouped by the KEGG pathway of their KEGG reaction, so a group may be only a fragment of its pathway. Arrows are two-way because the pipeline did not curate directions.

1. R07764, EC 4.2.1.134
   H2O + (2E)-Octadecenoyl-[acp] <=> 3-Hydroxyoctadecanoyl-[acp]  (intracellular)
   Genes: Xfasm12_0355

2. R07763, EC 1.1.1.100
   H(+) + 3-Oxostearoyl-[acp] + NADPH <=> 3-Hydroxyoctadecanoyl-[acp] + NADP(+)  (intracellular)
   Genes: Xfasm12_0146 or Xfasm12_1645

3. (3R)-3-Hydroxypalmitoyl-[acyl-carrier-protein]:NADP+ oxidoreductase, EC 1.1.1.100, 2.3.1.85, 2.3.1.86
   H(+) + 3-oxopalmitoyl-[acyl-carrier protein] + NADPH <=> (3R)-3-Hydroxypalmitoyl-[acyl-carrier protein] + NADP(+)  (intracellular)
   Genes: Xfasm12_0146 or Xfasm12_1645

4. (3R)-3-Hydroxypalmitoyl-[acyl-carrier-protein] hydro-lyase, EC 2.3.1.85, 2.3.1.86, 4.2.1.59, 4.2.1.61
   H2O + trans-Hexadec-2-enoyl-[acp] <=> (3R)-3-Hydroxypalmitoyl-[acyl-carrier protein]  (intracellular)
   Genes: Xfasm12_0355 or Xfasm12_1731

5. (3R)-3-Hydroxytetradecanoyl-[acyl-carrier-protein]:NADP+ oxidoreductase, EC 1.1.1.100, 2.3.1.85, 2.3.1.86
   H(+) + 3-Oxotetradecanoyl-[acp] + NADPH <=> (3R)-3-Hydroxytetradecanoyl-[acyl-carrier protein] + NADP(+)  (intracellular)
   Genes: Xfasm12_0146 or Xfasm12_1645

6. (3R)-3-Hydroxypalmitoyl-[acyl-carrier-protein] hydro-lyase, EC 2.3.1.85, 2.3.1.86, 4.2.1.59, 4.2.1.61
   H2O + trans-Tetradec-2-enoyl-[acp] <=> (3R)-3-Hydroxytetradecanoyl-[acyl-carrier protein]  (intracellular)
   Genes: Xfasm12_0355 or Xfasm12_1731

7. (3R)-3-Hydroxydodecanoyl-[acyl-carrier-protein]:NADP+ oxidoreductase, EC 1.1.1.100, 2.3.1.85, 2.3.1.86
   H(+) + 3-Oxododecanoyl-[acp] + NADPH <=> (R)-3-Hydroxydodecanoyl-[acp] + NADP(+)  (intracellular)
   Genes: Xfasm12_0146 or Xfasm12_1645

8. (3R)-3-Hydroxybutanoyl-[acyl-carrier-protein] hydro-lyase, EC 2.3.1.85, 2.3.1.86, 4.2.1.58, 4.2.1.59, 4.2.1.60, 4.2.1.61
   H2O + trans-Dodec-2-enoyl-[acp] <=> (R)-3-Hydroxydodecanoyl-[acp]  (intracellular)
   Genes: Xfasm12_0355 or Xfasm12_1731

9. (3R)-3-Hydroxydecanoyl-[acyl-carrier-protein]:NADP+ oxidoreductase, EC 1.1.1.100, 2.3.1.85, 2.3.1.86
   H(+) + 3-Oxodecanoyl-[acp] + NADPH <=> (3R)-3-Hydroxydecanoyl-[acyl-carrier protein] + NADP(+)  (intracellular)
   Genes: Xfasm12_0146 or Xfasm12_1645

10. (3R)-3-Hydroxybutanoyl-[acyl-carrier-protein] hydro-lyase, EC 2.3.1.85, 2.3.1.86, 4.2.1.58, 4.2.1.59, 4.2.1.60, 4.2.1.61
   H2O + trans-Dec-2-enoyl-[acp] <=> (3R)-3-Hydroxydecanoyl-[acyl-carrier protein]  (intracellular)
   Genes: Xfasm12_0355 or Xfasm12_1731

11. (3R)-3-Hydroxyoctanoyl-[acyl-carrier-protein]:NADP+ oxidoreductase, EC 1.1.1.100, 2.3.1.85, 2.3.1.86
   H(+) + 3-Oxooctanoyl-[acp] + NADPH <=> (3R)-3-Hydroxyoctanoyl-[acyl-carrier protein] + NADP(+)  (intracellular)
   Genes: Xfasm12_0146 or Xfasm12_1645

12. (3R)-3-Hydroxybutanoyl-[acyl-carrier-protein] hydro-lyase, EC 2.3.1.85, 2.3.1.86, 4.2.1.58, 4.2.1.59, 4.2.1.61
   H2O + trans-Oct-2-enoyl-[acp] <=> (3R)-3-Hydroxyoctanoyl-[acyl-carrier protein]  (intracellular)
   Genes: Xfasm12_0355 or Xfasm12_1731

13. (3R)-3-Hydroxyhexanoyl-[acyl-carrier-protein]:NADP+ oxidoreductase, EC 1.1.1.100, 2.3.1.85, 2.3.1.86
   H(+) + 3-Oxohexanoyl-[acp] + NADPH <=> (R)-3-Hydroxyhexanoyl-[acp] + NADP(+)  (intracellular)
   Genes: Xfasm12_0146 or Xfasm12_1645

14. (3R)-3-Hydroxybutanoyl-[acyl-carrier-protein] hydro-lyase, EC 2.3.1.85, 2.3.1.86, 4.2.1.58, 4.2.1.59
   H2O + trans-Hex-2-enoyl-[acp] <=> (R)-3-Hydroxyhexanoyl-[acp]  (intracellular)
   Genes: Xfasm12_0355 or Xfasm12_1731

15. (3R)-3-Hydroxybutanoyl-[acyl-carrier protein]:NADP+ oxidoreductase, EC 1.1.1.100, 2.3.1.85, 2.3.1.86
   H(+) + acetoacetyl-[acyl-carrier protein] + NADPH <=> NADP(+) + (3R)-3-Hydroxybutanoyl-[acyl-carrier protein]  (intracellular)
   Genes: Xfasm12_0146 or Xfasm12_1645

16. (3R)-3-Hydroxybutanoyl-[acyl-carrier-protein] hydro-lyase, EC 4.2.1.58, 4.2.1.59
   H2O + But-2-enoyl-[acyl-carrier protein] <=> (3R)-3-Hydroxybutanoyl-[acyl-carrier protein]  (intracellular)
   Genes: Xfasm12_0355 or Xfasm12_1731

17. acetyl-CoA:[acyl-carrier-protein] S-acetyltransferase, EC 2.3.1.179, 2.3.1.180, 2.3.1.38, 2.3.1.41, 2.3.1.85, 2.3.1.86
   CoA + acetyl-[acyl-carrier protein] <=> acetyl-CoA(4-) + holo-[acyl-carrier protein]  (intracellular)
   Genes: Xfasm12_1002 or Xfasm12_1206 or MetaCyc_GH0D_2107_MONOMER

18. R07762, EC 2.3.1.179, 2.3.1.199, 2.3.1.41
   CO(2) + 3-Oxostearoyl-[acp] + holo-[acyl-carrier protein] <=> carboxyacetyl-[acyl-carrier protein] + palmitoyl-[acyl-carrier protein]  (intracellular)
   Genes: Xfasm12_1643 or Xfasm12_1245

19. Acyl-[acyl-carrier-protein]:malonyl-[acyl-carrier-protein] C-acyltransferase (decarboxylating), EC 2.3.1.179, 2.3.1.180, 2.3.1.41, 2.3.1.85, 2.3.1.86
   acetyl-[acyl-carrier protein] + carboxyacetyl-[acyl-carrier protein] <=> acetoacetyl-[acyl-carrier protein] + CO(2) + holo-[acyl-carrier protein]  (intracellular)
   Genes: Xfasm12_1002 or Xfasm12_1206 or Xfasm12_1245 or Xfasm12_1643

20. Tetradecanoyl-[acyl-carrier protein]:malonyl-[acyl-carrier-protein] C-acyltransferase (decarboxylating), EC 2.3.1.179, 2.3.1.180, 2.3.1.41, 2.3.1.85, 2.3.1.86
   CO(2) + 3-oxopalmitoyl-[acyl-carrier protein] + holo-[acyl-carrier protein] <=> carboxyacetyl-[acyl-carrier protein] + myristoyl-[acyl-carrier protein]  (intracellular)
   Genes: Xfasm12_1643 or Xfasm12_1245

21. dodecanoyl-[acyl-carrier-protein]:malonyl-[acyl-carrier-protein] C-acyltransferase (decarboxylating), EC 2.3.1.179, 2.3.1.180, 2.3.1.41, 2.3.1.85, 2.3.1.86
   CO(2) + 3-Oxotetradecanoyl-[acp] + holo-[acyl-carrier protein] <=> carboxyacetyl-[acyl-carrier protein] + a dodecanoyl-[acp]  (intracellular)
   Genes: Xfasm12_1643 or Xfasm12_1245

22. Dodecanoyl-[acyl-carrier-protein] hydrolase, EC 3.1.2.14, 3.1.2.21
   H2O + a dodecanoyl-[acp] <=> H(+) + laurate + holo-[acyl-carrier protein]  (intracellular)

23. Decanoyl-[acyl-carrier protein]:malonyl-[acyl-carrier-protein] C-acyltransferase (decarboxylating), EC 2.3.1.179, 2.3.1.180, 2.3.1.41, 2.3.1.85, 2.3.1.86
   CO(2) + 3-Oxododecanoyl-[acp] + holo-[acyl-carrier protein] <=> decanoyl-[acyl-carrier protein] + carboxyacetyl-[acyl-carrier protein]  (intracellular)
   Genes: Xfasm12_1643 or Xfasm12_1245

24. Octanoyl-[acyl-carrier protein]:malonyl-[acyl-carrier-protein] C-acyltransferase (decarboxylating), EC 2.3.1.179, 2.3.1.180, 2.3.1.41, 2.3.1.85, 2.3.1.86
   CO(2) + 3-Oxodecanoyl-[acp] + holo-[acyl-carrier protein] <=> carboxyacetyl-[acyl-carrier protein] + octanoyl-[acyl-carrier protein]  (intracellular)
   Genes: Xfasm12_1643 or Xfasm12_1245

25. hexanoyl-[acyl-carrier protein]:malonyl-[acyl-carrier-protein] C-acyltransferase (decarboxylating), EC 2.3.1.179, 2.3.1.180, 2.3.1.41, 2.3.1.85, 2.3.1.86
   CO(2) + 3-Oxooctanoyl-[acp] + holo-[acyl-carrier protein] <=> carboxyacetyl-[acyl-carrier protein] + Hexanoyl-[acp]  (intracellular)
   Genes: Xfasm12_1643 or Xfasm12_1245

26. butyryl-[acyl-carrier protein]:malonyl-[acyl-carrier-protein] C-acyltransferase (decarboxylating), EC 2.3.1.179, 2.3.1.180, 2.3.1.41, 2.3.1.85, 2.3.1.86
   CO(2) + 3-Oxohexanoyl-[acp] + holo-[acyl-carrier protein] <=> carboxyacetyl-[acyl-carrier protein] + Butyryl-[acp]  (intracellular)
   Genes: Xfasm12_1643 or Xfasm12_1245

27. Malonyl-CoA:[acyl-carrier-protein] S-malonyltransferase, EC 2.3.1.0, 2.3.1.39, 2.3.1.85, 2.3.1.86
   CoA + carboxyacetyl-[acyl-carrier protein] <=> malonyl-CoA(5-) + holo-[acyl-carrier protein]  (intracellular)
   Genes: Xfasm12_1646

28. Acetyl-CoA:carbon-dioxide ligase (ADP-forming), EC 6.4.1.2
   H(+) + malonyl-CoA(5-) + ADP + phosphate <=> acetyl-CoA(4-) + ATP + bicarbonate  (intracellular)
   Genes: Xfasm12_0041 or Xfasm12_0042 or Xfasm12_0173 or Xfasm12_0809

29. Palmitate:CoA ligase (AMP-forming), EC 6.2.1.12, 6.2.1.3
   diphosphate(3-) + AMP + palmitoyl-CoA <=> palmitate + CoA + ATP  (intracellular)
   Genes: Xfasm12_0252

Genes: Xfasm12_0355, Xfasm12_1643, Xfasm12_1245, Xfasm12_0146, Xfasm12_1645, Xfasm12_1002, Xfasm12_1206, MetaCyc_GH0D_2107_MONOMER, Xfasm12_1731, Xfasm12_1646, Xfasm12_0041, Xfasm12_0042, Xfasm12_0173, Xfasm12_0809, Xfasm12_0252

Subsystem: Fatty acid biosynthesis